1262788.0 (lanl/friendlyNets): Biotin metabolism
Organism: Clostridium sp. CAG:269
3 reactions.
The model file names no subsystems; reactions are grouped by the subsystem or pathway that their identifiers have in BiGG, VMH, KEGG or MetaCyc, so a group may be only a fragment of its pathway.

reaction | equation | compartment | EC | gene rule | PMID
rxn16573_c0: pimelyl-[acyl-carrier protein] methyl ester hydrolase | H2O + O-[S-(6-methoxycarbonylhexanoyl)pantetheine-4'-phosphoryl]-L-serine(1-) residue -> Methanol + 7-Hydroxy-7-oxoheptanoyl-[acyl-carrier protein] | cytosol | 3.1.1.85 | - | -
rxn21864_c0: RXN-11484 | L-Alanine + H+ + 7-Hydroxy-7-oxoheptanoyl-[acyl-carrier protein] -> CO2 + 8-Amino-7-oxononanoate + ACP | cytosol | 2.3.1.47 | - | -
rxn02312_c0: S-Adenosyl-L-methionine:8-amino-7-oxononanoate aminotransferase | 8-Amino-7-oxononanoate + S-Adenosyl-L-methionine -> 7-8-Diaminononanoate + S-Adenosyl-4-methylthio-2-oxobutanoate | cytosol | 2.6.1.62 | - | -